Quorum sensing - Actinoalloteichus sp. AHMU CJ021
KEGG pathway acta02024
Organism: Actinoalloteichus sp. AHMU CJ021 (Prokaryotes > Bacteria > Actinomycetota > Actinoalloteichus)
Derived from the reference map by orthology, which does not show that the pathway is active here.
Class: Cellular Processes > Cellular community - prokaryotes

Quorum sensing (QS) is a regulatory system that allows bacteria to share information about cell density and adjust gene expression accordingly. All QS bacteria produce and release chemical signal molecules called autoinducers (AIs) that increase in concentration as a function of cell density. The most commonly studied AIs belong to one of the following three categories: acylated homoserine lactones, also referred to as AI-1, used by Gram-negative bacteria; peptide signals, used by Gram-positive bacteria; and AI-2, used by both Gram-negative and Gram-positive bacteria. QS can be divided into at least 4 steps: production of AIs by the bacterial cell; release of AIs, either actively or passively, into the surrounding environment; recognition of AIs by specific receptors; and leading to changes in gene regulation once they exceed a threshold concentration. The processes controlled by QS include virulence, competence, conjugation, antibiotic production, motility, sporulation, and biofilm formation.

Genes
- C1701_20350: anthranilate synthase component I [K01657; EC 4.1.3.27]
- C1701_05430: 3-deoxy-7-phosphoheptulonate synthase class II [K01626; EC 2.5.1.54]
- C1701_18730: 3-deoxy-7-phosphoheptulonate synthase [K01626; EC 2.5.1.54]
- C1701_00710: phospho-2-dehydro-3-deoxyheptonate aldolase [K01626; EC 2.5.1.54]
- pdxH (C1701_23220): pyridoxamine 5'-phosphate oxidase [K20262; EC 1.10.3.16]
- C1701_06185: DNA-binding response regulator [K07667]
- C1701_21730: glutamate decarboxylase [K01580; EC 4.1.1.15]
- C1701_24055: branched-chain amino acid ABC transporter substrate-binding protein [K01999]
- C1701_01275: branched-chain amino acid ABC transporter permease [K01997]
- C1701_24060: branched-chain amino acid ABC transporter permease [K01997]
- C1701_01270: branched-chain amino acid ABC transporter permease [K01998]
- C1701_24065: branched-chain amino acid ABC transporter permease [K01998]
- C1701_24070: ABC transporter ATP-binding protein [K01995]
- C1701_24075: ABC transporter ATP-binding protein [K01996]
- C1701_02785: pectate lyase [K01728; EC 4.2.2.2]
- C1701_03140: pectate lyase [K01728; EC 4.2.2.2]
- C1701_16000: pectate lyase [K01728; EC 4.2.2.2]
- C1701_05490: long-chain fatty acid--CoA ligase [K01897; EC 6.2.1.3]
- C1701_01385: long-chain fatty acid--CoA ligase [K01897; EC 6.2.1.3]
- C1701_02125: long-chain fatty acid--CoA ligase [K01897; EC 6.2.1.3]
- C1701_08565: long-chain fatty acid--CoA ligase [K01897; EC 6.2.1.3]
- C1701_22920: hypothetical protein [K01897; EC 6.2.1.3]
- C1701_09720: Crp/Fnr family transcriptional regulator [K10914]
- C1701_17015: hypothetical protein [K10914]
- C1701_02800: mannan endo-1,4-beta-mannosidase [K01218; EC 3.2.1.78]
- C1701_13875: dCMP deaminase [K11752; EC 3.5.4.26, 1.1.1.193]
- C1701_13900: hypothetical protein [K09936]
- C1701_08010: ABC transporter substrate-binding protein [K15580]
- C1701_08005: ABC transporter permease [K15581]
- C1701_08000: ABC transporter permease [K15582]
- C1701_07995: ABC transporter ATP-binding protein [K15583]
- C1701_07990: dipeptide ABC transporter ATP-binding protein [K10823]
- C1701_09940: ABC transporter substrate-binding protein [K02035]
- C1701_02635: hypothetical protein [K02035]
- C1701_20245: transporter [K02035]
- C1701_23815: peptide ABC transporter substrate-binding protein [K02035]
- C1701_24695: ABC transporter substrate-binding protein [K02035]
- C1701_25420: ABC transporter substrate-binding protein [K02035]
- C1701_21620: peptide ABC transporter substrate-binding protein [K02035]
- C1701_09935: ABC transporter permease [K02033]
- C1701_02630: ABC transporter permease [K02033]
- C1701_23820: ABC transporter permease [K02033]
- C1701_24700: ABC transporter permease [K02033]
- C1701_25415: ABC transporter permease [K02033]
- C1701_21625: ABC transporter permease [K02033]
- C1701_09930: ABC transporter permease [K02034]
- C1701_02625: ABC transporter permease [K02034]
- C1701_23825: ABC transporter permease [K02034]
- C1701_24705: ABC transporter permease [K02034]
- C1701_25410: ABC transporter permease [K02034]
- C1701_21630: ABC transporter permease [K02034]
- C1701_09925: dipeptide/oligopeptide/nickel ABC transporter ATP-binding protein [K02031]
- C1701_02620: ABC transporter ATP-binding protein [K02031]
- C1701_24710: ABC transporter ATP-binding protein [K02031, K02032]
- C1701_25405: glutathione ABC transporter ATP-binding protein [K02031, K02032]
- C1701_21635: ABC transporter ATP-binding protein [K02031, K02032]
- C1701_23830: ABC transporter ATP-binding protein [K02031]
- C1701_02615: dipeptide/oligopeptide/nickel ABC transporter ATP-binding protein [K02032]
- C1701_09920: ABC transporter ATP-binding protein [K02032]
- C1701_07570: ABC transporter ATP-binding protein [K02032]
- C1701_23835: dipeptide/oligopeptide/nickel ABC transporter ATP-binding protein [K02032]
- C1701_10970: membrane protein insertase YidC [K03217]
- C1701_22395: protein translocase subunit SecD [K12257]
- C1701_13175: preprotein translocase subunit SecE [K03073]
- C1701_20565: preprotein translocase subunit SecG [K03075]
- C1701_13355: preprotein translocase subunit SecY [K03076]
- yajC (C1701_03565): preprotein translocase subunit YajC [K03210]
- C1701_14780: preprotein translocase subunit SecA [K03070; EC 7.4.2.8]
- C1701_21320: accessory Sec system translocase SecA2 [K03070; EC 7.4.2.8]
- C1701_06130: signal recognition particle-docking protein FtsY [K03110]
- C1701_19350: signal recognition particle protein [K03106; EC 3.6.5.4]
- C1701_26075: hypothetical protein [K20483; EC 3.13.2.4]
- C1701_26070: hypothetical protein [K20484; EC 3.13.2.4]

Compounds on the reference map, across all species
Oxygen; Orthophosphate; Sulfate; Succinate semialdehyde; 4-Aminobutanoate; L-Noradrenaline; L-Adrenaline; L-Fucose; N-Butyryl-L-homoserine lactone; N-(3-Oxooctanoyl)homoserine lactone; N-Heptanoylhomoserine lactone; N-(3-Hydroxy-7-cis-tetradecenoyl)homoserine lactone; 2-Heptyl-3-hydroxy-quinolone; AI-2; 3',5'-Cyclic diGMP; CAI-1; N-Acyl-L-homoserine lactone; cis-11-Methyl-2-dodecenoic acid; 2-Heptyl-4(1H)-quinolone; N-(4-Coumaroyl)-L-homoserine lactone; (4S)-4-Hydroxy-5-phosphooxypentane-2,3-dione; N-(3-Hydroxybutanoyl)-L-homoserine lactone; N-Hexanoyl-L-homoserine lactone; N-(3-Oxohexanoyl)-L-homoserine lactone; N-Octanoyl-L-homoserine lactone; N-3-Hydroxyoctanoyl-L-homoserine lactone; N-3-Oxo-dodecanoyl-L-homoserine lactone; cis-2-Dodecenoic acid; AIP-1; CSP; CSP; Blp; SHP2; SHP3; cCF10; iCF10; cAD1; iAD1; ComX pheromone; PhrA pentapeptide; PhrC pentapeptide; PhrE pentapeptide; PhrF pentapeptide; PhrG pentapeptide; PhrH pentapeptide; PhrK pentapeptide; NprX peptide; PapR peptide; AIP-2; AIP-3; AIP-4; AgrD peptide; AgrD1 peptide; GBAP; R-THMF

Related pathways
- Phenazine biosynthesis; Flagellar assembly
